AGORA2 Campylobacter jejuni subsp jejuni 60004: Purine catabolism
Organism: Campylobacter jejuni subsp jejuni 60004
11 reactions and 7 genes.

1. 5aizc decarboxylase, EC 4.1.1.21
   5-amino-1-(5-phospho-D-ribosyl)imidazole-4-carboxylate + H+ → 5-amino-1-(5-phospho-D-ribosyl)imidazole + CO2  (cytosol)
   Genes: (unknown gene and CJE11_RS01710) or CJE11_RS01710
   MetaNetX MNXR81638

2. 5-Hydroxyisourate amidohydrolase
   5-Hydroxyisourate + H2O ⇌ 5-Hydroxy-2-oxo-4-ureido-2,5-dihydro-1H-imidazole-5-carboxylate + H+  (cytosol)
   Genes: CJE11_RS08180 or WP_002856548.1 or WP_002874074.1

3. adenosine hydrolase, EC 3.2.2.8
   Adenosine + H2O → Adenine + D-ribose  (cytosol)
   Genes: CJE11_RS04180
   MetaNetX MNXR68287

4. Purine-Nucleoside Phosphorylase (Deoxyadenosine), EC 2.4.2.1
   2-deoxyadenosine + phosphate ⇌ 2-Deoxy-D-ribose 1-phosphate + Adenine  (cytosol)
   Genes: WP_002853142.1
   Rhea 27745; KEGG R02557; MetaNetX MNXR103344

5. Purine-Nucleoside Phosphorylase (Deoxyguanosine), EC 2.4.2.1, 2.4.2.4
   Deoxyguanosine + phosphate ⇌ 2-Deoxy-D-ribose 1-phosphate + Guanine  (cytosol)
   Genes: WP_002853142.1
   Rhea 27741; KEGG R01969; MetaNetX MNXR103346

6. Purine-Nucleoside Phosphorylase (Deoxyinosine), EC 2.4.2.1, 2.4.2.4
   Deoxyinosine + phosphate ⇌ 2-Deoxy-D-ribose 1-phosphate + Hypoxanthine  (cytosol)
   Genes: WP_002853142.1
   Rhea 27753; KEGG R02748; MetaNetX MNXR103348

7. Purine-Nucleoside Phosphorylase (Inosine), EC 2.4.2.1, 2.4.2.15
   Inosine + phosphate ⇌ Hypoxanthine + alpha-D-Ribose 1-phosphate  (cytosol)
   Genes: WP_002853142.1
   Rhea 27649; KEGG R01863; MetaNetX MNXR103347

8. Purine nucleoside:orthophosphate ribosyltransferase
   Nebularine + phosphate ⇌ Purine + alpha-D-Ribose 1-phosphate  (cytosol)
   Genes: WP_002853142.1

9. Purine-Nucleoside Phosphorylase (Guanosine), EC 2.4.2.1, 2.4.2.15
   Guanosine + phosphate ⇌ Guanine + alpha-D-Ribose 1-phosphate  (cytosol)
   Genes: WP_002853142.1
   Rhea 13236; KEGG R02147; MetaNetX MNXR103345

10. 5-Ureido-4-imidazole carboxylate hydrolase
   5-Ureido-4-imidazole carboxylate + H2O + 2 H+ ⇌ 4-Amino-5-imidazolecarboxylic acid + CO2 + Ammonium  (cytosol)
   Genes: CJE11_RS02740

11. Ureidoglycine aminohydrolase, EC 3.5.3.26
   H2O + Ureidoglycine ⇌ Ammonium + (-)-Ureidoglycolate  (cytosol)
   Genes: CJE11_RS02740
   MetaNetX MNXR84385

Genes: CJE11_RS01710, CJE11_RS08180, WP_002856548.1, WP_002874074.1, CJE11_RS04180, WP_002853142.1, CJE11_RS02740